One subsystem of B_wexlerae (DriesClose/Validation-PaRMMoSaHN), a genome-scale metabolic model of an organism or community that the file does not name: 10 reactions and 9 genes.

reaction | equation | compartment | EC | gene rule | PMID
glutamate racemase | L-Glutamate <=> D-Glutamate | cytosol | 5.1.1.3 | KMAKEL_07330 | -
UDP-N-acetylmuramoyl-L-alanine:D-glutamate ligase(ADP-forming) | ATP + D-Glutamate + UDP-N-acetylmuramoyl-L-alanine => Phosphate + H+ + ADP + UDP-N-acetylmuramoyl-L-alanyl-D-glutamate | cytosol | 6.3.2.9 | KMAKEL_12925 | -
UDP-N-acetylmuramoyl-L-alanyl-D-glutamate:(L)-meso-2,6-diaminoheptanedioate gamma-ligase (ADP-forming) | ATP + meso-2,6-Diaminopimelate + UDP-N-acetylmuramoyl-L-alanyl-D-glutamate => Phosphate + H+ + ADP + UDP-N-acetylmuramoyl-L-alanyl-D-gamma-glutamyl-meso-2-6-diaminopimelate | cytosol | 6.3.2.13 | KMAKEL_12770 | -
UDP-N-acetylmuramoyl-L-alanyl-D-glutamyl-meso-2,6-diaminoheptanedioate:D-alanyl-D-alanine ligase(ADP-forming) | ATP + Ala-Ala + UDP-N-acetylmuramoyl-L-alanyl-D-gamma-glutamyl-meso-2-6-diaminopimelate => Phosphate + H+ + ADP + UDP-N-acetylmuramoyl-L-alanyl-D-glutamyl-6-carboxy-L-lysyl-D-alanyl- D-alanine | cytosol | 6.3.2.10 | KMAKEL_11520 | -
Phosphoenolpyruvate:UDP-N-acetyl-D-glucosamine 1-carboxyvinyl-transferase | Phosphoenolpyruvate + UDP-N-acetylglucosamine => Phosphate + UDP-N-acetylglucosamine enolpyruvate | cytosol | 2.5.1.7 | KMAKEL_07950 or KMAKEL_12935 | -
UDP-N-acetylmuramate:NADP+ oxidoreductase | H+ + NADH + UDP-N-acetylglucosamine enolpyruvate => NAD + UDP-MurNAc | cytosol | 1.3.1.98, 1.1.1.158 | KMAKEL_14550 | -
UDP-N-acetylmuramate:L-alanine ligase (ADP-forming) | ATP + L-Alanine + UDP-MurNAc => Phosphate + H+ + ADP + UDP-N-acetylmuramoyl-L-alanine | cytosol | 6.3.2.8 | KMAKEL_06425 | -
UDP-N-acetylmuramate:NADP+ oxidoreductase | H+ + NADPH + UDP-N-acetylglucosamine enolpyruvate => NADP + UDP-MurNAc | cytosol | 1.3.1.98, 1.1.1.158 | KMAKEL_14550 | -
D-AlanineD-Alanine ligase (ADP-forming) | ATP + 2 D-Alanine => Phosphate + H+ + ADP + Ala-Ala | cytosol | 6.3.2.4 | KMAKEL_11515 | -
UDP-N-acetylmuramoyl-L-alanyl-D-glutamyl-L-lysine:alanyl-D-alanine ligase (ADP-forming) | ATP + Ala-Ala + UDP-N-acetylmuramoyl-L-alanyl-D-glutamyl-L-lysine => Phosphate + H+ + ADP + UDP-N-acetylmuramoyl-L-alanyl-D-glutamyl-L-lysyl-D-alanyl-D-alanine | cytosol | 6.3.2.10 | KMAKEL_11520 | -

Subsystem: UDP-N-acetylmuramoyl-pentapeptide biosynthesis I (meso-diaminopimelate containing)